One subsystem of KBase model GCF_000833575.1, a genome-scale metabolic model of Corynebacterium singulare: 47 reactions and 43 genes.
The model file names no subsystems; reactions are grouped by the subsystem or pathway that their identifiers have in BiGG, VMH, KEGG or MetaCyc, so a group may be only a fragment of its pathway.

1. ATP:AMP phosphotransferase, EC 2.7.4.3
   ATP + AMP + H+ ⇌ 2 ADP  (cytosol)
   Genes: CSING_RS02320

2. AMP phosphoribohydrolase, EC 3.2.2.4
   H2O + AMP ⇌ ribose-5-phosphate + Adenine  (cytosol)
   Genes: CSING_RS00305

3. Adenosine ribohydrolase, EC 3.2.2.1, 3.2.2.7, 3.2.2.8
   H2O + Adenosine ⇌ D-Ribose + Adenine  (cytosol)
   Genes: CSING_RS08105 and CSING_RS06570

4. Xanthosine ribohydrolase, EC 3.2.2.1, 3.2.2.8
   H2O + Xanthosine ⇌ D-Ribose + XAN  (cytosol)
   Genes: CSING_RS08105 and CSING_RS06570

5. Inosine ribohydrolase, EC 3.2.2.1, 3.2.2.2, 3.2.2.8
   H2O + Inosine ⇌ D-Ribose + HYXN  (cytosol)
   Genes: CSING_RS08105 and CSING_RS06570

6. Guanosine ribohydrolase, EC 3.2.2.1, 3.2.2.8
   H2O + Guanosine ⇌ D-Ribose + Guanine  (cytosol)
   Genes: CSING_RS08105 and CSING_RS06570

7. GMP:diphosphate 5-phospho-alpha-D-ribosyltransferase, EC 2.4.2.22, 2.4.2.7, 2.4.2.8
   PRPP + Guanine → PPi + H+ + GMP  (cytosol)
   Genes: CSING_RS11340 or CSING_RS00310

8. Guanosine 5'-monophosphate phosphohydrolase, EC 3.1.3.5
   H2O + GMP → Phosphate + Guanosine  (cytosol)
   Genes: CSING_RS07515

9. ATP:GMP phosphotransferase, EC 2.7.4.8
   ATP + H+ + GMP ⇌ ADP + GDP  (cytosol)
   Genes: CSING_RS06365

10. IMP:diphosphate phospho-D-ribosyltransferase, EC 2.4.2.8
   PRPP + HYXN → PPi + H+ + IMP  (cytosol)
   Genes: CSING_RS11340

11. IMP:L-aspartate ligase (GDP-forming), EC 6.3.4.4
   GTP + L-Aspartate + IMP → Phosphate + GDP + 2 H+ + Adenylosuccinate  (cytosol)
   Genes: CSING_RS11605

12. N6-(1,2-dicarboxyethyl)AMP AMP-lyase (fumarate-forming), EC 4.3.2.2
   Adenylosuccinate ⇌ AMP + Fumarate  (cytosol)
   Genes: CSING_RS11015

13. 1-(5'-Phosphoribosyl)-5-amino-4-(N-succinocarboxamide)-imidazole AMP-lyase, EC 4.3.2.2
   SAICAR ⇌ H+ + Fumarate + AICAR  (cytosol)
   Genes: CSING_RS11015

14. 10-Formyltetrahydrofolate:5'-phosphoribosyl-5-amino-4-imidazolecarboxamide formyltransferase, EC 2.1.2.3
   10-Formyltetrahydrofolate + AICAR ⇌ Tetrahydrofolate + FAICAR  (cytosol)
   Genes: CSING_RS04385

15. 10-Formyltetrahydrofolate:5'-phosphoribosylglycinamide formyltransferase, EC 2.1.2.2
   10-Formyltetrahydrofolate + GAR ⇌ H+ + Tetrahydrofolate + N-Formyl-GAR  (cytosol)
   Genes: CSING_RS04380

16. 5'-Phosphoribosylformylglycinamide:L-glutamine amido-ligase (ADP-forming), EC 6.3.5.3
   H2O + ATP + L-Glutamine + N-Formyl-GAR → ADP + Phosphate + L-Glutamate + H+ + 5'-Phosphoribosylformylglycinamidine  (cytosol)
   Genes: CSING_RS10955 and CSING_RS10950 and CSING_RS10960

17. 2-(Formamido)-N1-(5-phosphoribosyl)acetamidine cyclo-ligase (ADP-forming), EC 6.3.3.1
   ATP + 5'-Phosphoribosylformylglycinamidine ⇌ ADP + Phosphate + H+ + AIR  (cytosol)
   Genes: CSING_RS10875

18. IMP 1,2-hydrolase (decyclizing), EC 2.1.2.3, 3.5.4.10
   H2O + IMP ⇌ FAICAR  (cytosol)
   Genes: CSING_RS04385

19. Inosine 5'-monophosphate phosphohydrolase, EC 3.1.3.5, 3.1.3.99
   H2O + IMP → Phosphate + Inosine  (cytosol)
   Genes: CSING_RS07515

20. IMP:NAD+ oxidoreductase, EC 1.1.1.205
   H2O + NAD + IMP ⇌ NADH + H+ + XMP  (cytosol)
   Genes: CSING_RS02585

21. Xanthosine 5'-phosphate phosphohydrolase, EC 3.1.3.5
   H2O + XMP → Phosphate + Xanthosine  (cytosol)
   Genes: CSING_RS07515

22. Xanthosine-5'-phosphate:ammonia ligase (AMP-forming), EC 6.3.4.1, 6.3.5.2
   ATP + NH3 + XMP → PPi + AMP + 3 H+ + GMP  (cytosol)

23. XMP:pyrophosphate phosphoribosyltransferase, EC 2.4.2.22, 2.4.2.8
   PRPP + XAN → PPi + H+ + XMP  (cytosol)
   Genes: CSING_RS11340 or CSING_RS00310

24. AMP:diphosphate phospho-D-ribosyltransferase, EC 2.4.2.7, 2.4.2.8
   PRPP + Adenine → PPi + AMP + H+  (cytosol)
   Genes: CSING_RS07525

25. 1-(5-Phospho-D-ribosyl)-5-amino-4-imidazolecarboxylate carboxy-lyase, EC 4.1.1.21
   H+ + 5'-Phosphoribosyl-4-carboxy-5-aminoimidazole → CO2 + AIR  (cytosol)
   Genes: (CSING_RS03025 and CSING_RS03020) or CSING_RS03020 or CSING_RS03025

26. 2'-Deoxyguanosine 5'-monophosphate phosphohydrolase, EC 3.1.3.5
   H2O + dGMP → Phosphate + Deoxyguanosine  (cytosol)
   Genes: CSING_RS07515

27. rxn04457
   5-Hydroxy-2-oxo-4-ureido-2,5-dihydro-1H-imidazole-5-carboxylate → CO2 + (R)-Allantoin  (cytosol)

28. 5-phosphoribosylamine:diphosphate phospho-alpha-D-ribosyltransferase (glutamate-amidating), EC 2.4.2.14
   H2O + L-Glutamine + PRPP → PPi + L-Glutamate + H+ + 5-Phosphoribosylamine  (cytosol)
   Genes: CSING_RS10880

29. 5-Phospho-D-ribosylamine:glycine ligase (ADP-forming), EC 6.3.4.13
   ATP + Glycine + 5-Phosphoribosylamine → ADP + Phosphate + H+ + GAR  (cytosol)
   Genes: CSING_RS11020

30. ATP:GDP phosphotransferase, EC 2.7.4.6
   ATP + GDP ⇌ ADP + GTP  (cytosol)
   Genes: CSING_RS10110

31. Adenosine 5'-monophosphate phosphohydrolase, EC 3.1.3.5
   H2O + AMP → Phosphate + Adenosine  (cytosol)
   Genes: CSING_RS07515

32. Adenosine aminohydrolase, EC 3.5.4.4
   H2O + H+ + Adenosine → NH3 + Inosine  (cytosol)
   Genes: CSING_RS02845

33. ATP:(d)GMP phosphotransferase, EC 2.7.4.12, 2.7.4.8
   ATP + H+ + dGMP ⇌ ADP + dGDP  (cytosol)
   Genes: CSING_RS06365

34. ATP:dGDP phosphotransferase, EC 2.7.4.6
   ATP + dGDP ⇌ ADP + dGTP  (cytosol)
   Genes: CSING_RS10110

35. 1-(5-Phosphoribosyl)-5-amino-4-carboxyimidazole:L-aspartate ligase (ADP-forming), EC 6.3.2.6
   ATP + L-Aspartate + 5'-Phosphoribosyl-4-carboxy-5-aminoimidazole → ADP + Phosphate + H+ + SAICAR  (cytosol)
   Genes: CSING_RS10985

36. ATP:IDP phosphotransferase, EC 2.7.4.6
   ATP + IDP ⇌ ADP + ITP  (cytosol)
   Genes: CSING_RS10110

37. ADPribose ribophosphohydrolase, EC 3.6.1.-, 3.6.1.13, 3.6.1.21
   H2O + ADPribose → AMP + 2 H+ + ribose-5-phosphate  (cytosol)
   Genes: CSING_RS07100

38. 2'-Deoxyadenosine 5'-diphosphate:oxidized-thioredoxin 2'-oxidoreductase, EC 1.17.4.1
   ADP + trdrd → H2O + dADP + trdox  (cytosol)
   Genes: CSING_RS10195 and CSING_RS10190 and CSING_RS10620 and CSING_RS10610 and CSING_RS10200 and CSING_RS10625

39. ATP:dAMP phosphotransferase, EC 2.7.4.11, 2.7.4.3
   ATP + H+ + dAMP ⇌ ADP + dADP  (cytosol)
   Genes: CSING_RS02320

40. ATP:dADP phosphotransferase, EC 2.7.4.6
   ATP + dADP ⇌ ADP + dATP  (cytosol)
   Genes: CSING_RS10110

41. ATP:sulfate adenylyltransferase, EC 2.7.7.4
   ATP + Sulfate ⇌ PPi + APS  (cytosol)
   Genes: CSING_RS11770 or CSING_RS11765

42. ATP:GTP 3'-diphosphotransferase, EC 2.7.6.5
   ATP + GTP ⇌ AMP + 2 H+ + Guanosine 5'-triphosphate,3'-diphosphate  (cytosol)
   Genes: CSING_RS07520

43. ATP diphosphate-lyase (cyclizing; 3',5'-cyclic-AMP-forming), EC 4.6.1.1
   ATP → PPi + H+ + cAMP  (cytosol)
   Genes: CSING_RS01295 or CSING_RS01295

44. Urea amidohydrolase, EC 3.5.1.5
   H2O + 2 H+ + Urea → CO2 + 2 NH3  (cytosol)
   Genes: (CSING_RS12115 and CSING_RS12125 and CSING_RS12120) or (CSING_RS12140 and CSING_RS12135 and CSING_RS12130 and CSING_RS12145)

45. 2'-Deoxyadenosine 5'-monophosphate phosphohydrolase, EC 3.1.3.5
   H2O + dAMP → Phosphate + Deoxyadenosine  (cytosol)
   Genes: CSING_RS07515

46. Deoxyadenosine aminohydrolase, EC 3.5.4.4
   H2O + H+ + Deoxyadenosine → NH3 + Deoxyinosine  (cytosol)
   Genes: CSING_RS02845

47. 2'-Deoxyguanosine 5'-diphosphate:oxidized-thioredoxin 2'-oxidoreductase, EC 1.17.4.1
   GDP + trdrd → H2O + dGDP + trdox  (cytosol)
   Genes: CSING_RS10195 and CSING_RS10190 and CSING_RS10620 and CSING_RS10610 and CSING_RS10200 and CSING_RS10625

Genes: CSING_RS11340, CSING_RS11015, CSING_RS02320, CSING_RS07515, CSING_RS00305, CSING_RS03025, CSING_RS03020, CSING_RS08105, CSING_RS06570, CSING_RS07525, CSING_RS10880, CSING_RS10110, CSING_RS11605, CSING_RS06365, CSING_RS00310, CSING_RS10985, CSING_RS04385, CSING_RS07100, CSING_RS11020, CSING_RS10195, CSING_RS10190, CSING_RS10620, CSING_RS10610, CSING_RS10200, CSING_RS10625, CSING_RS11770, CSING_RS11765, CSING_RS07520, CSING_RS01295, CSING_RS12115, CSING_RS12125, CSING_RS12120, CSING_RS12140, CSING_RS12135, CSING_RS12130, CSING_RS12145, CSING_RS10875, CSING_RS02585, CSING_RS10955, CSING_RS10950, CSING_RS10960, CSING_RS04380, CSING_RS02845

Subsystem: Purine metabolism